One subsystem of Model Exported from COBRA Toolbox (emilpaulitz/PCM), a genome-scale metabolic model of an organism or community that the file does not name: 3 reactions and 3 genes.

1. ATP:selenate adenylyltransferase
   Adenosine 5-triphosphate + H+, proton + Selenate => Diphosphate, Pyrophosphate + Adenylyl selenate  (chloroplast)
   Genes: ATTsu_0_3G32160
   Note: Imported from aragem model, gpr from Uniprot

2. ATP:selenate adenylyltransferase
   Adenosine 5-triphosphate + H+, proton + Selenate => Diphosphate, Pyrophosphate + Adenylyl selenate  (chloroplast)
   Genes: ATTsu_0_4G21970
   Note: Imported from aragem model, gpr from Uniprot

3. ATP:selenate adenylyltransferase
   Adenosine 5-triphosphate + H+, proton + Selenate => Diphosphate, Pyrophosphate + Adenylyl selenate  (chloroplast)
   Genes: ATTsu_0_5G43160
   Note: Imported from aragem model, gpr from Uniprot

Genes: ATTsu_0_3G32160, ATTsu_0_4G21970, ATTsu_0_5G43160

Subsystem: MetaCyc:selenate reduction